Porphyrin and chlorophyll metabolism in Saccharomyces cerevisiae S288C
Subsystem of Model Exported from COBRA Toolbox (hongzhonglu/yeast_GEM_multi_omics_analysis), a genome-scale metabolic model of Saccharomyces cerevisiae S288C. It holds 13 reactions and 21 genes.

reaction | equation | compartment | EC | gene rule | PMID
r_0081: 5-aminolevulinate synthase | H+ + L-glycine + succinyl-CoA → 5-aminolevulinate + CO2 + CoA | cytoplasm | - | HEM1 | -
r_0935: porphobilinogen synthase | 2 5-aminolevulinate → H+ + 2 H2O + porphobilinogen | cytoplasm | - | HEM2 | -
r_0557: hydroxymethylbilane synthase | H2O + 4 porphobilinogen → 4 ammonium + preuroporphyrinogen | cytoplasm | - | HEM3 | -
r_1083: uroporphyrinogen-III synthase | preuroporphyrinogen → H2O + uroporphyrinogen III | cytoplasm | - | HEM4 | -
r_1081: uroporphyrinogen decarboxylase (uroporphyrinogen III) | 4 H+ + uroporphyrinogen III → 4 CO2 + coproporphyrinogen III | cytoplasm | - | HEM12 | -
r_0304: coproporphyrinogen oxidase (O2 required) | coproporphyrinogen III + 2 H+ + oxygen → 2 CO2 + 2 H2O + protoporphyrinogen | cytoplasm | - | HEM13 | -
r_1082: uroporphyrinogen methyltransferase | 2 S-adenosyl-L-methionine + uroporphyrinogen III → H+ + precorrin-2 + 2 S-adenosyl-L-homocysteine | cytoplasm | - | MET1 | -
r_0942: protoporphyrinogen oxidase | 3 oxygen + 2 protoporphyrinogen → 6 H2O + 2 protoporphyrin | cytoplasm | - | HEM14 | -
r_0436: ferrochelatase | iron(2+) + protoporphyrin → ferroheme b + 2 H+ | cytoplasm | - | HEM15 | -
r_0531: Heme O synthase | farnesyl diphosphate + ferroheme b + H2O → diphosphate + heme o | cytoplasm | - | COX10 | -
r_0530: heme O monooxygenase | heme o + NADH + oxygen → H2O + heme a + NAD | cytoplasm | - | COX15 or (ARH1 and YAH1) | -
r_4217: Fe(II):oxygen oxidoreductase; Fe2+:oxygen oxidoreductase | 4 H+ + 4 iron(2+) + oxygen ⇌ 2 H2O + 4 iron(3+) | cytoplasm | - | YFH1 | -
r_4275: Fe(II):NADP+ oxidoreductase | NADPH + 2 iron(3+) ⇌ H+ + 2 iron(2+) + NADP(+) | cytoplasm | - | FRE8 or FRE2 or FRE1 or FRE4 or FRE7 or FRE3 or FRE5 | -

Genes: HEM1, HEM13, HEM15, COX15, ARH1, YAH1, COX10, HEM3, HEM2, HEM14, HEM12, MET1, HEM4, YFH1, FRE8, FRE2, FRE1, FRE4, FRE7, FRE3, FRE5